119602.565 (emmamglass/ProbioticsAndWomensHealth): Metabolism of xenobiotics by cytochrome P450
Organism: Streptococcus dysgalactiae subsp. equisimilis
21 reactions and 6 genes.
The model file names no subsystems; reactions are grouped by the subsystem or pathway that their identifiers have in BiGG, VMH, KEGG or MetaCyc, so a group may be only a fragment of its pathway.
Identifiers like abs:AZOBR_p1130155 are KEGG genes, often of other species, which seem to stand in for this genome's matching genes.

reaction | equation | compartment | EC | gene rule | PMID
rxn16246_c: glutathione-S-transferase | 2,3-Epoxyaflatoxin B1 + GSH ⇌ Aflatoxin B1exo-8,9-epoxide-GSH | cytosol | 2.5.1.18 | abs:AZOBR_p1130155 or sjp:SJA_C1-19860 or sar:SAR0971 or sdg:SDE12394_06760 | -
rxn04895_c: 1,1-Dichloroethylene-Epoxide:Glutathione S-(Chloroepoxyethyl)Transferase [2-(S-Glutathionyl)Acetyl-Chloride-Forming] | 2,2-Dichlorooxirane + GSH ⇌ 2-(S-Glutathionyl)acetyl chloride + Cl- + H+ | cytosol | 2.5.1.18 | abs:AZOBR_p1130155 or sjp:SJA_C1-19860 or sar:SAR0971 or sdg:SDE12394_06760 | -
rxn04903_c: Trichloroethene:Glutathione S-(1,2-Dichlorovinyl)Transferase | TCE + GSH ⇌ DCVG + H+ + Cl- | cytosol | 2.5.1.18 | abs:AZOBR_p1130155 or sjp:SJA_C1-19860 or sar:SAR0971 or sdg:SDE12394_06760 | -
rxn07181_c: 2-(S-Glutathionyl)Acetyl-Chloride:Glutathione 2-(S-Glutathionyl)Acetyltransferase | GSH + 2-(S-Glutathionyl)acetyl chloride ⇌ 2-(S-Glutathionyl)acetyl glutathione + H+ + Cl- | cytosol | 2.5.1.18 | abs:AZOBR_p1130155 or sjp:SJA_C1-19860 or sar:SAR0971 or sdg:SDE12394_06760 | -
rxn04896_c: Chloroacetyl-Chloride:Glutathione S-Chloroacetyltransferase | Chloroacetyl chloride + GSH ⇌ S-(2-Chloroacetyl)glutathione + H+ + Cl- | cytosol | 2.5.1.18 | abs:AZOBR_p1130155 or sjp:SJA_C1-19860 or sar:SAR0971 or sdg:SDE12394_06760 | -
rxn04832_c: 1-Nitro-5-Hydroxy-6-Glutathionyl-5,6-Dihydronaphthalene Glutathione-Lyase (Epoxide-Forming) | 1-Nitronaphthalene-5,6-oxide + GSH ⇌ 1-Nitro-5-hydroxy-6-glutathionyl-5,6-dihydronaphthalene | cytosol | 2.5.1.18 | abs:AZOBR_p1130155 or sjp:SJA_C1-19860 or sar:SAR0971 or sdg:SDE12394_06760 | -
rxn04830_c: 1-Nitro-7-Hydroxy-8-Glutathionyl-7,8-Dihydronaphthalene Glutathione-Lyase (Epoxide-Forming) | 1-Nitronaphthalene-7,8-oxide + GSH ⇌ 1-Nitro-7-hydroxy-8-glutathionyl-7,8-dihydronaphthalene | cytosol | 2.5.1.18 | abs:AZOBR_p1130155 or sjp:SJA_C1-19860 or sar:SAR0971 or sdg:SDE12394_06760 | -
rxn04873_c: 2,3-Dihydro-2-S-Glutathionyl-3-Hydroxy Bromobenzene Glutathione-Lyase (Epoxide-Forming) | Bromobenzene-2,3-oxide + GSH ⇌ 2,3-Dihydro-2-S-glutathionyl-3-hydroxy bromobenzene | cytosol | 2.5.1.18 | abs:AZOBR_p1130155 or sjp:SJA_C1-19860 or sar:SAR0971 or sdg:SDE12394_06760 | -
rxn15652_c: 7,8-dihydro-7-hydroxy-8-S-glutathionyl-benzo[a]pyrene hydrolase | Benzo[a]pyrene-cis-7,8-dihydrodiol + GSH ⇌ 7,8-Dihydro-7-hydroxy-8-S-glutathionyl-benzo[a]pyrene + H2O | cytosol | 2.5.1.18 | abs:AZOBR_p1130155 or sjp:SJA_C1-19860 or sar:SAR0971 or sdg:SDE12394_06760 | -
rxn04811_c: (1S)-Hydroxy-(2S)-Glutathionyl-1,2-Dihydronaphthalene Glutathione-Lyase (Epoxide-Forming) | (1S,2R)-Naphthalene epoxide + GSH ⇌ (1S)-Hydroxy-(2S)-glutathionyl-1,2-dihydronaphthalene | cytosol | 2.5.1.18 | abs:AZOBR_p1130155 or sjp:SJA_C1-19860 or sar:SAR0971 or sdg:SDE12394_06760 | -
rxn04894_c: S-(2,2-Dichloro-1-Hydroxy)Ethyl-Glutathione 2,2-Dichloroacetaldehyde-Lyase (Glutathione-Forming) | 2,2-Dichloroacetaldehyde + GSH ⇌ S-(2,2-Dichloro-1-hydroxy)ethyl glutathione | cytosol | 2.5.1.18 | abs:AZOBR_p1130155 or sjp:SJA_C1-19860 or sar:SAR0971 or sdg:SDE12394_06760 | -
rxn04886_c: 4,5-Dihydro-4-Hydroxy-5-S-Glutathionyl-Benzo[A]Pyrene Glutathione-Lyase (Epoxide-Forming) | Benzo[a]pyrene-4,5-oxide + GSH ⇌ 4,5-Dihydro-4-hydroxy-5-S-glutathionyl-benzo[a]pyrene | cytosol | 2.5.1.18 | abs:AZOBR_p1130155 or sjp:SJA_C1-19860 or sar:SAR0971 or sdg:SDE12394_06760 | -
rxn31883_c: 2-Bromoacetaldehyde:Glutathione S-(Formylmethyl)Transferase | 2-Bromoacetaldehyde + GSH ⇌ HBr + S-(Formylmethyl)glutathione + H+ | cytosol | 2.5.1.18 | abs:AZOBR_p1130155 or sjp:SJA_C1-19860 or sar:SAR0971 or sdg:SDE12394_06760 | -
rxn32152_c: 1,2-Dibromoethane:Glutathione Ethylenetransferase | 1,2-Dibromoethane + GSH ⇌ Glutathione episulfonium ion + H+ + 2 HBr | cytosol | 2.5.1.18 | abs:AZOBR_p1130155 or sjp:SJA_C1-19860 or sar:SAR0971 or sdg:SDE12394_06760 | -
rxn04810_c: (1R)-Glutathionyl-(2R)-Hydroxy-1,2-Dihydronaphthalene Glutathione-Lyase (Epoxide-Forming) | GSH + (1S,2R)-Naphthalene epoxide ⇌ (1R)-Glutathionyl-(2R)-hydroxy-1,2-dihydronaphthalene | cytosol | 2.5.1.18 | abs:AZOBR_p1130155 or sjp:SJA_C1-19860 or sar:SAR0971 or sdg:SDE12394_06760 | -
rxn04872_c: 3,4-Dihydro-3-Hydroxy-4-S-Glutathionyl Bromobenzene Glutathione-Lyase (Epoxide-Forming) | Bromobenzene-3,4-oxide + GSH ⇌ 3,4-Dihydro-3-hydroxy-4-S-glutathionyl bromobenzene | cytosol | 2.5.1.18 | abs:AZOBR_p1130155 or sjp:SJA_C1-19860 or sar:SAR0971 or sdg:SDE12394_06760 | -
rxn04833_c: 1-Nitro-5-Glutathionyl-6-Hydroxy-5,6-Dihydronaphthalene Glutathione-Lyase (Epoxide-Forming) | GSH + 1-Nitronaphthalene-5,6-oxide ⇌ 1-Nitro-5-glutathionyl-6-hydroxy-5,6-dihydronaphthalene | cytosol | 2.5.1.18 | abs:AZOBR_p1130155 or sjp:SJA_C1-19860 or sar:SAR0971 or sdg:SDE12394_06760 | -
rxn04809_c: (1R)-Hydroxy-(2R)-Glutathionyl-1,2-Dihydronaphthalene Glutathione-Lyase (Epoxide-Forming) | (1R,2S)-Naphthalene epoxide + GSH ⇌ (1R)-Hydroxy-(2R)-glutathionyl-1,2-dihydronaphthalene | cytosol | 2.5.1.18 | abs:AZOBR_p1130155 or sjp:SJA_C1-19860 or sar:SAR0971 or sdg:SDE12394_06760 | -
rxn04831_c: 1-Nitro-7-Glutathionyl-8-Hydroxy-7,8-Dihydronaphthalene Glutathione-Lyase (Epoxide-Forming) | GSH + 1-Nitronaphthalene-7,8-oxide ⇌ 1-Nitro-7-glutathionyl-8-hydroxy-7,8-dihydronaphthalene | cytosol | 2.5.1.18 | abs:AZOBR_p1130155 or sjp:SJA_C1-19860 or sar:SAR0971 or sdg:SDE12394_06760 | -
rxn32682_c: Trichloroethanol:NAD+ oxidoreductase | Chloral hydrate + NADH + H+ ⇌ Trichloroethanol + H2O + NAD | cytosol | 1.1.1.1 | sdg:SDE12394_00230 | -
rxn32876_c: 1,2-Dihydronaphthalene-1,2-diol dehydrogenase | 1,2-Dihydronaphthalene-1,2-diol + NADP → 1,2-Naphthalenediol + NADPH + H+ | cytosol | 1.3.1.20 | pta:HPL003_12505 | -